Cardiolipin Biosynthesis CL(i-12:0/i-12:0/i-15:0/a-13:0)[rac] (SMP0376419)

Organism: Homo sapiens
Category: Metabolite Pathway / Metabolic

Description
Cardiolipin (CL) is an important component of the inner mitochondrial membrane where it constitutes about 20% of the total lipid composition. It is essential for the optimal function of numerous enzymes that are involved in mitochondrial energy metabolism (Wikipedia). Cardiolipin biosynthesis occurs mainly in the mitochondria, but there also exists an alternative synthesis route for CDP-diacylglycerol that takes place in the endoplasmic reticulum. This second route may supplement this pathway. All membrane-localized enzymes are coloured dark green in the image. First, dihydroxyacetone phosphate (or glycerone phosphate) from glycolysis is used by the cytosolic enzyme glycerol-3-phosphate dehydrogenase [NAD(+)] to synthesize sn-glycerol 3-phosphate. Second, the mitochondrial outer membrane enzyme glycerol-3-phosphate acyltransferase esterifies an acyl-group to the sn-1 position of sn-glycerol 3-phosphate to form 1-acyl-sn-glycerol 3-phosphate (lysophosphatidic acid or LPA). Third, the enzyme 1-acyl-sn-glycerol-3-phosphate acyltransferase converts LPA into phosphatidic acid (PA or 1,2-diacyl-sn-glycerol 3-phosphate) by esterifying an acyl-group to the sn-2 position of the glycerol backbone. PA is then transferred to the inner mitochondrial membrane to continue cardiolipin synthesis. Fourth, magnesium-dependent phosphatidate cytidylyltransferase catalyzes the conversion of PA into CDP-diacylglycerol. Fifth, CDP-diacylglycerol--glycerol-3-phosphate 3-phosphatidyltransferase synthesizes phosphatidylglycerophosphate (PGP). Sixth, phosphatidylglycerophosphatase and protein-tyrosine phosphatase dephosphorylates PGP to form phosphatidylglycerol (PG). Last, cardiolipin synthase catalyzes the synthesis of cardiolipin by transferring a phosphatidyl group from a second CDP-diacylglycerol to PG. It requires a divalent metal cation cofactor.

Reactions among these elements
1. Dihydroxyacetone phosphate + NADH => Glycerol 3-phosphate + NAD; enzyme: Glycerol-3-phosphate dehydrogenase [NAD(+)], cytoplasmic (GPD1)
2. Isododecanoyl-CoA + Glycerol 3-phosphate => Coenzyme A + LysoPA(i-12:0/0:0); enzyme: Glycerol-3-phosphate acyltransferase (GPAM)
3. LysoPA(i-12:0/0:0) + Isododecanoyl-CoA => PA(i-12:0/i-12:0) + Coenzyme A; enzyme: 1-Acyl-sn-glycerol-3-phosphate acyltransferase epsilon (AGPAT5)
4. Cytidine triphosphate + PA(i-12:0/i-12:0) => Pyrophosphate + CDP-DG(i-12:0/i-12:0); enzyme: Phosphatidate cytidylyltransferase 2 (CDS2)
5. CDP-DG(i-12:0/i-12:0) + Glycerol 3-phosphate => PGP(i-12:0/i-12:0) + Cytidine monophosphate; enzyme: CDP-diacylglycerol--glycerol-3-phosphate 3-phosphatidyltransferase, mitochondrial (PGS1)

Proteins
Glycerol-3-phosphate dehydrogenase [NAD(+)], cytoplasmic (GPD1, P21695); 1-Acyl-sn-glycerol-3-phosphate acyltransferase epsilon (AGPAT5, Q9NUQ2); Phosphatidate cytidylyltransferase 2 (CDS2, O95674); CDP-diacylglycerol--glycerol-3-phosphate 3-phosphatidyltransferase, mitochondrial (PGS1, Q32NB8); Phosphatidylglycerophosphatase and protein-tyrosine phosphatase 1 (PTPMT1, Q8WUK0); Cardiolipin synthase (CRLS1, Q9UJA2); Glycerol-3-phosphate acyltransferase

Genes in the diagram
GPAM

Metabolites
CDP-DG(i-12:0/i-12:0); CDP-DG(i-15:0/a-13:0); Coenzyme A; Cytidine monophosphate; Cytidine triphosphate; Dihydroxyacetone phosphate; Glycerol 3-phosphate; Hydrogen Ion; Isododecanoyl-CoA; LysoPA(i-12:0/0:0); NAD; NADH; PA(i-12:0/i-12:0); PG(16:0/16:0); PGP(i-12:0/i-12:0); Phosphate; Pyrophosphate; Water

References
PMID 16678169, PMID 21173190, PMID 22409430, PMID 16460752, PMID 24549054, PMID 7772607, PMID 14702039, PMID 17974005